A KEGG organism pathway
Organism: Rhodococcus opacus PD630 (Prokaryotes > Bacteria > Actinomycetota > Rhodococcus) (part 9 of 13)
Genes are placed on KEGG's reference pathway by orthology. The organism may not use every step.

## Further reactions
* 3-Oxopropanoate <=> beta-Alanine. beta-Alanine + 2-Oxoglutarate <=> 3-Oxopropanoate + L-Glutamate (R00908, EC 2.6.1.19, 2.6.1.55). Catalysed by 4-aminobutyrate aminotransferase: Pd630_LPD00996; 4-aminobutyrate aminotransferase / (S)-3-amino-2-methylpropionate transaminase / 5-aminovalerate transaminase: Pd630_LPD02196, Pd630_LPD07486; taurine---2-oxoglutarate transaminase: Pd630_LPD00913.
* Propanoyl-CoA <=> Propanoyl phosphate. Propanoyl-CoA + Orthophosphate <=> Propanoyl phosphate + CoA (R00921, EC 2.3.1.8). Catalysed by phosphate acetyltransferase: Pd630_LPD06379.
* Propanoyl-CoA <=> 2-Methylacetoacetyl-CoA. Propanoyl-CoA + Acetyl-CoA <=> CoA + 2-Methylacetoacetyl-CoA (R00927, EC 2.3.1.16). Catalysed by acetyl-CoA acyltransferase: Pd630_LPD01076, Pd630_LPD01184, Pd630_LPD02440, Pd630_LPD07367, Pd630_LPD00340, Pd630_LPD00714, Pd630_LPD00721, Pd630_LPD01580, Pd630_LPD02129, Pd630_LPD03478, Pd630_LPD04769, Pd630_LPD06480, Pd630_LPD06935, Pd630_LPD09186.
* Propanoyl-CoA <=> Enzyme N6-(S-propyldihydrolipoyl)lysine. Propanoyl-CoA + Enzyme N6-(dihydrolipoyl)lysine <=> CoA + Enzyme N6-(S-propyldihydrolipoyl)lysine (R10998, EC 2.3.1.168). Catalysed by 2-oxoisovalerate dehydrogenase E2 component (dihydrolipoyl transacylase): Pd630_LPD05717, Pd630_LPD07579, Pd630_LPD07697, Pd630_LPD16181.
* 2-Chloro-3-oxoadipate <=> 2,5-Dichloro-4-oxohex-2-enedioate. 2,5-Dichloro-4-oxohex-2-enedioate + 2 NADH + 2 H+ <=> 2-Chloro-3-oxoadipate + Hydrochloric acid + 2 NAD+ (R06848, EC 1.3.1.32). Catalysed by maleylacetate reductase: Pd630_LPD13004.
* 2,5-Dichloro-4-oxohex-2-enedioate <=> 2,5-Dichloro-carboxymethylenebut-2-en-4-olide. 2,5-Dichloro-carboxymethylenebut-2-en-4-olide + H2O <=> 2,5-Dichloro-4-oxohex-2-enedioate (R06835, EC 3.1.1.45). Catalysed by carboxymethylenebutenolidase: Pd630_LPD00064, Pd630_LPD00527, Pd630_LPD03769, Pd630_LPD05943, Pd630_LPD06453.
* Fumarate <=> L-Aspartate. L-Aspartate <=> Fumarate + Ammonia (R00490, EC 4.3.1.1). Catalysed by aspartate ammonia-lyase: Pd630_LPD00897, Pd630_LPD01007, Pd630_LPD01891, Pd630_LPD07182.
* L-Glutamate <=> L-Glutamine. L-Glutamine + H2O <=> L-Glutamate + Ammonia (R00256, EC 3.5.1.2, 6.3.5.5). Catalysed by glutaminase: Pd630_LPD03466; carbamoyl-phosphate synthase large subunit: Pd630_LPD03896; carbamoyl-phosphate synthase small subunit: Pd630_LPD03894; phosphoribosylformylglycinamidine synthase subunit PurQ / glutaminase: Pd630_LPD01339.
* L-Glutamate <=> D-Glutamate (R00260, EC 5.1.1.3). Catalysed by glutamate racemase: Pd630_LPD02691.
* 2-Oxoglutarate <=> L-Glutamate. 2 L-Glutamate + NADP+ <=> L-Glutamine + 2-Oxoglutarate + NADPH + H+ (R00114, EC 1.4.1.13). Catalysed by glutamate synthase (NADPH) large chain: Pd630_LPD00054, Pd630_LPD05102, Pd630_LPD05956; glutamate synthase (NADPH) small chain: Pd630_LPD00055, Pd630_LPD05101.
* L-Glutamate <=> (S)-1-Pyrroline-5-carboxylate. (S)-1-Pyrroline-5-carboxylate + NAD+ + 2 H2O <=> L-Glutamate + NADH + H+ (R00707, EC 1.2.1.88). Catalysed by 1-pyrroline-5-carboxylate dehydrogenase: Pd630_LPD02585, Pd630_LPD04429.
* 2-Oxoglutarate <=> L-Glutamate. L-Glutamate + NAD+ + H2O <=> 2-Oxoglutarate + Ammonia + NADH + H+ (R00243, EC 1.4.1.2, 1.4.1.3). Catalysed by glutamate dehydrogenase (NAD(P)+): Pd630_LPD03740, Pd630_LPD04418; glutamate dehydrogenase: Pd630_LPD00914, Pd630_LPD01144, Pd630_LPD05512, Pd630_LPD07484, Pd630_LPD07852.
* Glyoxylate <=> 2-Hydroxy-3-oxopropanoate. 2 Glyoxylate <=> 2-Hydroxy-3-oxopropanoate + CO2 (R00013, EC 4.1.1.47). Catalysed by tartronate-semialdehyde synthase: Pd630_LPD06801.
* (4R)-4-Hydroxy-2-oxoglutarate <=> L-erythro-4-Hydroxyglutamate. L-erythro-4-Hydroxyglutamate + 2-Oxoglutarate <=> (4R)-4-Hydroxy-2-oxoglutarate + L-Glutamate (R05052, EC 2.6.1.1). Catalysed by aspartate aminotransferase: Pd630_LPD07547.
* L-erythro-4-Hydroxyglutamate <=> L-1-Pyrroline-3-hydroxy-5-carboxylate. L-1-Pyrroline-3-hydroxy-5-carboxylate + NAD+ + 2 H2O <=> L-erythro-4-Hydroxyglutamate + NADH + H+ (R04444, EC 1.2.1.88). Catalysed by 1-pyrroline-5-carboxylate dehydrogenase: Pd630_LPD02585, Pd630_LPD04429.
* L-erythro-4-Hydroxyglutamate <=> L-1-Pyrroline-3-hydroxy-5-carboxylate. L-1-Pyrroline-3-hydroxy-5-carboxylate + NADP+ + 2 H2O <=> L-erythro-4-Hydroxyglutamate + NADPH + H+ (R04445, EC 1.2.1.88). Catalysed by 1-pyrroline-5-carboxylate dehydrogenase: Pd630_LPD02585, Pd630_LPD04429.
* L-erythro-4-Hydroxyglutamate <=> L-4-Hydroxyglutamate semialdehyde. L-erythro-4-Hydroxyglutamate + NADH + H+ <=> L-4-Hydroxyglutamate semialdehyde + NAD+ + H2O (R05051, EC 1.2.1.88). Catalysed by 1-pyrroline-5-carboxylate dehydrogenase: Pd630_LPD02585, Pd630_LPD04429.
* Glyoxylate <=> Glycolate. Glycolate + Acceptor <=> Glyoxylate + Reduced acceptor (R00476, EC 1.1.99.14). Catalysed by glycolate dehydrogenase FAD-linked subunit: Pd630_LPD04350, Pd630_LPD04559, Pd630_LPD05729, Pd630_LPD07702.
* Hydroxypyruvate <=> 2-Hydroxy-3-oxopropanoate (R01394, EC 5.3.1.22). Catalysed by hydroxypyruvate isomerase: Pd630_LPD01789, Pd630_LPD06803.
* alpha-Aminopropiononitrile <=> Alanine. alpha-Aminopropiononitrile + 2 H2O <=> Alanine + Ammonia (R03542, EC 3.5.5.1). Catalysed by nitrilase: Pd630_LPD03776, Pd630_LPD07594.
* gamma-Amino-gamma-cyanobutanoate <=> Glutamate. gamma-Amino-gamma-cyanobutanoate + 2 H2O <=> Glutamate + Ammonia (R01887, EC 3.5.5.1). Catalysed by nitrilase: Pd630_LPD03776, Pd630_LPD07594.
* Pyruvate <=> (S)-Lactate. (S)-Lactate + 2 Ferricytochrome c <=> Pyruvate + 2 Ferrocytochrome c + 2 H+ (R00196, EC 1.1.2.3). Catalysed by L-lactate dehydrogenase (cytochrome): Pd630_LPD04878.
* (S)-Lactate <=> Acetate. (S)-Lactate + Oxygen <=> Acetate + CO2 + H2O (R00319, EC 1.13.12.4). Catalysed by lactate 2-monooxygenase: Pd630_LPD01739.
* Acetate <=> Acetyl-CoA. ATP + Acetate + CoA <=> ADP + Acetyl-CoA + Orthophosphate (R00229, EC 6.2.1.13). Catalysed by acetate---CoA ligase (ADP-forming): Pd630_LPD04713, Pd630_LPD04855.
* Acetate <=> Acetyl adenylate. ATP + Acetate <=> Diphosphate + Acetyl adenylate (R00316, EC 6.2.1.1). Catalysed by acetyl-CoA synthetase: Pd630_LPD00778, Pd630_LPD03255, Pd630_LPD05758, Pd630_LPD06940, Pd630_LPD07439.
* Acetyl adenylate <=> Acetyl-CoA. Acetyl adenylate + CoA <=> AMP + Acetyl-CoA (R00236, EC 6.2.1.1). Catalysed by acetyl-CoA synthetase: Pd630_LPD00778, Pd630_LPD03255, Pd630_LPD05758, Pd630_LPD06940, Pd630_LPD07439.
* Acetaldehyde <=> Acetate. Acetaldehyde + NAD+ + H2O <=> Acetate + NADH + H+ (R00710, EC 1.2.1.3). Catalysed by aldehyde dehydrogenase (NAD+): Pd630_LPD00681, Pd630_LPD01165, Pd630_LPD01705, Pd630_LPD03660, Pd630_LPD04390, Pd630_LPD04419, Pd630_LPD04468, Pd630_LPD04850, Pd630_LPD05931, Pd630_LPD06954, Pd630_LPD06992, Pd630_LPD07237, Pd630_LPD07261, Pd630_LPD07286, Pd630_LPD07385, Pd630_LPD07408, Pd630_LPD07413, Pd630_LPD07429, Pd630_LPD17033.
* Acetaldehyde <=> Acetate. Acetaldehyde + NADP+ + H2O <=> Acetate + NADPH + H+ (R00711, EC 1.2.1.5, 1.2.1.-). Catalysed by aldehyde dehydrogenase (NAD(P)+): Pd630_LPD05887; aldehyde dehydrogenase: Pd630_LPD02722.
* Methylphosphonate <=> alpha-D-Ribose 1-methylphosphonate 5-triphosphate. ATP + Methylphosphonate <=> alpha-D-Ribose 1-methylphosphonate 5-triphosphate + Adenine (R10185, EC 2.7.8.37). Catalysed by alpha-D-ribose 1-methylphosphonate 5-triphosphate synthase subunit PhnL: Pd630_LPD07811; alpha-D-ribose 1-methylphosphonate 5-triphosphate synthase subunit PhnI: Pd630_LPD07813; alpha-D-ribose 1-methylphosphonate 5-triphosphate synthase subunit PhnH: Pd630_LPD07814; alpha-D-ribose 1-methylphosphonate 5-triphosphate synthase subunit PhnG: Pd630_LPD07815.
* alpha-D-Ribose 1-methylphosphonate 5-triphosphate <=> alpha-D-Ribose 1-methylphosphonate 5-phosphate. alpha-D-Ribose 1-methylphosphonate 5-triphosphate + H2O <=> alpha-D-Ribose 1-methylphosphonate 5-phosphate + Diphosphate (R10186, EC 3.6.1.63). Catalysed by alpha-D-ribose 1-methylphosphonate 5-triphosphate diphosphatase: Pd630_LPD07810.
* alpha-D-Ribose 1-methylphosphonate 5-phosphate <=> alpha-D-Ribose 1,2-cyclic phosphate 5-phosphate. alpha-D-Ribose 1-methylphosphonate 5-phosphate + S-Adenosyl-L-methionine + Reduced acceptor <=> alpha-D-Ribose 1,2-cyclic phosphate 5-phosphate + Methane + L-Methionine + 5'-Deoxyadenosine + Acceptor (R10204, EC 4.7.1.1). Catalysed by alpha-D-ribose 1-methylphosphonate 5-phosphate C-P lyase: Pd630_LPD07812.
* (S)-Lactate <=> Lactoyl-CoA. Lactoyl-CoA + Propanoate <=> (S)-Lactate + Propanoyl-CoA (R01449, EC 2.8.3.1). Catalysed by propionate CoA-transferase: Pd630_LPD03643, Pd630_LPD06617.
* (S)-Lactate <=> (R)-Lactate (R01450, EC 5.1.2.1). Catalysed by lactate racemase: Pd630_LPD01932.
* Acetyl phosphate <=> Acetate. Acetyl phosphate + H2O <=> Acetate + Orthophosphate (R00317, EC 3.6.1.7). Catalysed by acylphosphatase: Pd630_LPD03199.
* Pyruvate <=> L-Cysteine. L-Cysteine + H2O <=> Hydrogen sulfide + Pyruvate + Ammonia (R00782, EC 4.4.1.1, 4.4.1.13). Catalysed by cystathionine gamma-lyase: Pd630_LPD03174; cysteine-S-conjugate beta-lyase: Pd630_LPD04089.
* L-Cystine <=> Thiocysteine. L-Cystine + H2O <=> Pyruvate + Ammonia + Thiocysteine (R02408, EC 4.4.1.1, 4.4.1.13). Catalysed by cystathionine gamma-lyase: Pd630_LPD03174; cysteine-S-conjugate beta-lyase: Pd630_LPD04089.
* L-Cysteate <=> 3-Sulfopyruvate. L-Cysteate + 2-Oxoglutarate <=> 3-Sulfopyruvate + L-Glutamate (R02433, EC 2.6.1.1). Catalysed by aspartate aminotransferase: Pd630_LPD07547.
* D-Alanine <=> D-Alanyl-D-alanine. ATP + 2 D-Alanine <=> ADP + Orthophosphate + D-Alanyl-D-alanine (R01150, EC 6.3.2.4). Catalysed by D-alanine-D-alanine ligase: Pd630_LPD03175.
* Pyruvate <=> Mercaptopyruvate. Mercaptopyruvate + Thioredoxin <=> Hydrogen sulfide + Pyruvate + Thioredoxin disulfide (R03105, EC 2.8.1.2). Catalysed by thiosulfate/3-mercaptopyruvate sulfurtransferase: Pd630_LPD01366, Pd630_LPD01985, Pd630_LPD02948, Pd630_LPD04410.
* Pyruvate <=> Acetate. Pyruvate + Ubiquinone + H2O <=> Acetate + Ubiquinol + CO2 (R03145, EC 1.2.5.1). Catalysed by pyruvate dehydrogenase (quinone): Pd630_LPD05160.
* 3-Sulfinylpyruvate <=> 3-Sulfino-L-alanine. 3-Sulfino-L-alanine + 2-Oxoglutarate <=> 3-Sulfinylpyruvate + L-Glutamate (R02619, EC 2.6.1.1). Catalysed by aspartate aminotransferase: Pd630_LPD07547.
* L-Cysteine + [Enzyme]-cysteine <=> [Enzyme]-S-sulfanylcysteine. [Enzyme]-cysteine + L-Cysteine <=> [Enzyme]-S-sulfanylcysteine + L-Alanine (R07460, EC 2.8.1.7). Catalysed by cysteine desulfurase: Pd630_LPD03131.
* 3-Sulfino-L-alanine <=> Hypotaurine. 3-Sulfino-L-alanine <=> Hypotaurine + CO2 (R02466, EC 4.1.1.15). Catalysed by glutamate decarboxylase: Pd630_LPD02655.
* Taurine <=> L-Cysteate. L-Cysteate <=> Taurine + CO2 (R01682, EC 4.1.1.15). Catalysed by glutamate decarboxylase: Pd630_LPD02655.
* Taurine <=> Sulfoacetaldehyde. Taurine + 2-Oxoglutarate <=> Sulfoacetaldehyde + L-Glutamate (R01684, EC 2.6.1.55). Catalysed by taurine---2-oxoglutarate transaminase: Pd630_LPD00913.
* Sulfoacetaldehyde <=> Acetyl phosphate. Sulfoacetaldehyde + Orthophosphate <=> Acetyl phosphate + Sulfite (R05651, EC 2.3.3.15). Catalysed by sulfoacetaldehyde acetyltransferase: Pd630_LPD07968.
* Mercaptopyruvate <=> L-Cysteine. L-Cysteine + 2-Oxoglutarate <=> Mercaptopyruvate + Glutamate (R00896, EC 2.6.1.1). Catalysed by aspartate aminotransferase: Pd630_LPD07547.
* Phosphoenolpyruvate <=> Pyruvate. Nucleoside triphosphate + Pyruvate <=> NDP + Phosphoenolpyruvate (R02320, EC 2.7.1.40). Catalysed by pyruvate kinase: Pd630_LPD01312, Pd630_LPD01918, Pd630_LPD03630, Pd630_LPD05099, Pd630_LPD06793.
* Phosphoenolpyruvate <=> Enolpyruvoyl-2-diphospho-5'-guanosine. Phosphoenolpyruvate + GTP <=> Enolpyruvoyl-2-diphospho-5'-guanosine + Diphosphate (R12646, EC 2.7.7.105). Catalysed by 2-phospho-L-lactate/phosphoenolpyruvate guanylyltransferase: Pd630_LPD03172.
* Enolpyruvoyl-2-diphospho-5'-guanosine <=> Dehydro coenzyme F420-0. Enolpyruvoyl-2-diphospho-5'-guanosine + 7,8-Didemethyl-8-hydroxy-5-deazariboflavin <=> GMP + Dehydro coenzyme F420-0 (R12648, EC 2.7.8.28). Catalysed by LPPG:FO 2-phospho-L-lactate transferase: Pd630_LPD02976.
* Dehydro coenzyme F420-0 <=> Coenzyme F420-0. Coenzyme F420-0 + FMN <=> Dehydro coenzyme F420-0 + Reduced FMN (R12720, EC 1.3.8.17). Catalysed by dehydro coenzyme F420 reductase / coenzyme F420-0:L-glutamate ligase / coenzyme F420-1:gamma-L-glutamate ligase: Pd630_LPD02975.
* Oxaloacetate <=> L-Aspartate. L-Aspartate + H2O + Oxygen <=> Oxaloacetate + Ammonia + Hydrogen peroxide (R00357, EC 1.4.3.16). Catalysed by L-aspartate oxidase: Pd630_LPD05130.
* Glyoxylate <=> Glycolate. Glycolate + NAD+ <=> Glyoxylate + NADH + H+ (R00717, EC 1.1.1.26). Catalysed by glyoxylate reductase: Pd630_LPD01435.
* 2-Oxoglutarate <=> Succinyl-CoA. 2-Oxoglutarate + CoA + NAD+ <=> Succinyl-CoA + CO2 + NADH + H+ (R08549, EC 1.2.1.105). Catalysed by dihydrolipoyl dehydrogenase: Pd630_LPD01804, Pd630_LPD06320, Pd630_LPD07161, Pd630_LPD07578, Pd630_LPD07696, Pd630_LPD16176; multifunctional 2-oxoglutarate metabolism enzyme: Pd630_LPD02650.
* D-Glutamate <=> D-Glutamine. D-Glutamine + H2O <=> D-Glutamate + Ammonia (R01579, EC 3.5.1.2). Catalysed by glutaminase: Pd630_LPD03466; phosphoribosylformylglycinamidine synthase subunit PurQ / glutaminase: Pd630_LPD01339.
* (3S)-Citramalyl-CoA <=> Itaconyl-CoA. (3S)-Citramalyl-CoA <=> Itaconyl-CoA + H2O (R02491, EC 4.2.1.56). Catalysed by itaconyl-CoA hydratase: Pd630_LPD07625.
* (3S)-Citramalyl-CoA <=> (S)-2-Methylmalate. Succinyl-CoA + (S)-2-Methylmalate <=> Succinate + (3S)-Citramalyl-CoA (R03154, EC 2.8.3.22). Catalysed by itaconate CoA-transferase: Pd630_LPD04643, Pd630_LPD06466, Pd630_LPD07245, Pd630_LPD07435, Pd630_LPD07620, Pd630_LPD07626.
* Lanosterol <=> 4,4-Dimethyl-5alpha-cholesta-8,14,24-trien-3beta-ol. Lanosterol + 6 Reduced ferredoxin + 6 H+ + 3 Oxygen <=> 4,4-Dimethyl-5alpha-cholesta-8,14,24-trien-3beta-ol + Formate + 6 Oxidized ferredoxin + 4 H2O (R12323, EC 1.14.15.36). Catalysed by sterol 14alpha-demethylase: Pd630_LPD01177.
* 5'-Methylthioadenosine <=> 5'-S-Methyl-5'-thioinosine. 5'-Methylthioadenosine + H2O <=> 5'-S-Methyl-5'-thioinosine + Ammonia (R09660, EC 3.5.4.31). Catalysed by 5-methylthioadenosine/S-adenosylhomocysteine deaminase: Pd630_LPD01420.
* Succinate semialdehyde <=> 2,4-Dihydroxyhept-2-enedioate. Succinate semialdehyde + Pyruvate <=> 2,4-Dihydroxyhept-2-enedioate (R01647, EC 4.1.2.52). Catalysed by 4-hydroxy-2-oxoheptanedioate aldolase: Pd630_LPD00209, Pd630_LPD01101, Pd630_LPD01850, Pd630_LPD01896, Pd630_LPD06277.
* 2-Hydroxy-2,4-pentadienoate <=> 2-Hydroxy-6-oxonona-2,4-diene-1,9-dioate. 2-Hydroxy-2,4-pentadienoate + Succinate <=> 2-Hydroxy-6-oxonona-2,4-diene-1,9-dioate + H2O (R02603, EC 3.7.1.14). Catalysed by 2-hydroxy-6-oxonona-2,4-dienedioate hydrolase: Pd630_LPD12040, Pd630_LPD12045.
* 2-Hydroxy-2,4-pentadienoate <=> 2-Hydroxy-6-oxoocta-2,4,7-trienoate. 2-Hydroxy-6-oxoocta-2,4,7-trienoate + H2O <=> 2-Hydroxy-2,4-pentadienoate + Acrylic acid (R05362, EC 3.7.1.9). Catalysed by 2-hydroxymuconate-semialdehyde hydrolase: Pd630_LPD12026.
* 2-Methylpropanoyl-CoA <=> 2-Methylprop-2-enoyl-CoA. 2-Methylpropanoyl-CoA + Acceptor <=> 2-Methylprop-2-enoyl-CoA + Reduced acceptor (R02661, EC 1.3.8.5, 1.3.8.7). Catalysed by acyl-CoA dehydrogenase: Pd630_LPD00130, Pd630_LPD00354, Pd630_LPD00693, Pd630_LPD00695, Pd630_LPD00711, Pd630_LPD00715, Pd630_LPD00725, Pd630_LPD00728, Pd630_LPD01263, Pd630_LPD02372, Pd630_LPD02526, Pd630_LPD03066, Pd630_LPD03290, Pd630_LPD03691, Pd630_LPD04647, Pd630_LPD04772, Pd630_LPD05635, Pd630_LPD06038, Pd630_LPD06102, Pd630_LPD06530, Pd630_LPD06536, Pd630_LPD06909, Pd630_LPD06937, Pd630_LPD07100, Pd630_LPD07402, Pd630_LPD07438, Pd630_LPD07711, Pd630_LPD08004, Pd630_LPD13049; short-chain 2-methylacyl-CoA dehydrogenase: Pd630_LPD02739.
* 2-Methylprop-2-enoyl-CoA <=> (S)-3-Hydroxyisobutyryl-CoA. 2-Methylprop-2-enoyl-CoA + H2O <=> (S)-3-Hydroxyisobutyryl-CoA (R04224, EC 4.2.1.17). Catalysed by enoyl-CoA hydratase: Pd630_LPD00492, Pd630_LPD03118, Pd630_LPD03654, Pd630_LPD05674, Pd630_LPD17005; 3-hydroxyacyl-CoA dehydrogenase / enoyl-CoA hydratase / 3-hydroxybutyryl-CoA epimerase: Pd630_LPD00606, Pd630_LPD02756.
* (S)-3-Hydroxyisobutyrate <=> (S)-Methylmalonate semialdehyde. (S)-3-Hydroxyisobutyrate + NAD+ <=> (S)-Methylmalonate semialdehyde + NADH + H+ (R05066, EC 1.1.1.31). Catalysed by 3-hydroxyisobutyrate dehydrogenase: Pd630_LPD01869, Pd630_LPD03662, Pd630_LPD05675.
* (S)-Methylmalonate semialdehyde <=> Propanoyl-CoA. (S)-Methylmalonate semialdehyde + CoA + NAD+ <=> Propanoyl-CoA + CO2 + NADH + H+ (R00935, EC 1.2.1.27). Catalysed by malonate-semialdehyde dehydrogenase (acetylating) / methylmalonate-semialdehyde dehydrogenase: Pd630_LPD01834, Pd630_LPD05678.
* (S)-Methylmalonate semialdehyde <=> Methylmalonate. (S)-Methylmalonate semialdehyde + NAD+ + H2O <=> Methylmalonate + NADH + H+ (R03869, EC 1.2.1.3). Catalysed by aldehyde dehydrogenase (NAD+): Pd630_LPD00681, Pd630_LPD01165, Pd630_LPD01705, Pd630_LPD03660, Pd630_LPD04390, Pd630_LPD04419, Pd630_LPD04468, Pd630_LPD04850, Pd630_LPD05931, Pd630_LPD06954, Pd630_LPD06992, Pd630_LPD07237, Pd630_LPD07261, Pd630_LPD07286, Pd630_LPD07385, Pd630_LPD07408, Pd630_LPD07413, Pd630_LPD07429, Pd630_LPD17033.
* (S)-Methylmalonate semialdehyde <=> L-3-Aminoisobutanoate. L-3-Aminoisobutanoate + 2-Oxoglutarate <=> (S)-Methylmalonate semialdehyde + L-Glutamate (R04188, EC 2.6.1.22). Catalysed by 4-aminobutyrate aminotransferase / (S)-3-amino-2-methylpropionate transaminase / 5-aminovalerate transaminase: Pd630_LPD02196, Pd630_LPD07486.
* 2-Methylpropanoyl-CoA <=> [Dihydrolipoyllysine-residue (2-methylpropanoyl)transferase] S-(2-methylpropanoyl)dihydrolipoyllysine. 2-Methylpropanoyl-CoA + Enzyme N6-(dihydrolipoyl)lysine <=> CoA + [Dihydrolipoyllysine-residue (2-methylpropanoyl)transferase] S-(2-methylpropanoyl)dihydrolipoyllysine (R02662, EC 2.3.1.168). Catalysed by 2-oxoisovalerate dehydrogenase E2 component (dihydrolipoyl transacylase): Pd630_LPD05717, Pd630_LPD07579, Pd630_LPD07697, Pd630_LPD16181.
* D-Phenylalanine <=> Phenylpyruvate. D-Phenylalanine + H2O + Quinone <=> Phenylpyruvate + Ammonia + Hydroquinone (R01374, EC 1.4.5.1). Catalysed by D-amino-acid dehydrogenase: Pd630_LPD04830, Pd630_LPD05437, Pd630_LPD06334.
* Phenylpyruvate <=> 2-Hydroxyphenylacetate. Phenylpyruvate + Oxygen <=> 2-Hydroxyphenylacetate + CO2 (R01372, EC 1.13.11.27). Catalysed by 4-hydroxyphenylpyruvate dioxygenase: Pd630_LPD01590, Pd630_LPD06215, Pd630_LPD07494.
* 2-Phenylacetamide <=> Phenylacetic acid. 2-Phenylacetamide + H2O <=> Phenylacetic acid + Ammonia (R02540, EC 3.5.1.4). Catalysed by amidase: Pd630_LPD00401, Pd630_LPD00857, Pd630_LPD02667, Pd630_LPD04520, Pd630_LPD05340, Pd630_LPD07014, Pd630_LPD07882.
* Phenylacetic acid <=> Phenylacetaldehyde. Phenylacetaldehyde + NAD+ + H2O <=> Phenylacetic acid + NADH + H+ (R02536, EC 1.2.1.39, 1.2.1.5). Catalysed by aldehyde dehydrogenase (NAD(P)+): Pd630_LPD05887; phenylacetaldehyde dehydrogenase: Pd630_LPD06724, Pd630_LPD06837, Pd630_LPD07096, Pd630_LPD07277, Pd630_LPD07395, Pd630_LPD07542.
* Phenylacetic acid <=> Phenylacetaldehyde. Phenylacetaldehyde + NADP+ + H2O <=> Phenylacetic acid + NADPH + H+ (R02537, EC 1.2.1.5). Catalysed by aldehyde dehydrogenase (NAD(P)+): Pd630_LPD05887.
* Benzene-1,2,4-triol <=> 2-Maleylacetate. Benzene-1,2,4-triol + Oxygen <=> 2-Maleylacetate (R03891, EC 1.13.11.37). Catalysed by hydroxyquinol 1,2-dioxygenase: Pd630_LPD13005.
* Benzene-1,2,4-triol <=> 3-Hydroxy-cis,cis-muconate. Benzene-1,2,4-triol + Oxygen <=> 3-Hydroxy-cis,cis-muconate (R04061, EC 1.13.11.37). Catalysed by hydroxyquinol 1,2-dioxygenase: Pd630_LPD13005.
* 2,5-Dihydroxybenzoate <=> Maleylpyruvate. 2,5-Dihydroxybenzoate + Oxygen <=> Maleylpyruvate (R02656, EC 1.13.11.4). Catalysed by gentisate 1,2-dioxygenase: Pd630_LPD03773, Pd630_LPD06029.
* Maleylpyruvate <=> 3-Fumarylpyruvate (R03868, EC 5.2.1.4). Catalysed by maleylpyruvate isomerase: Pd630_LPD06027, Pd630_LPD07990.
* 3-Fumarylpyruvate <=> Fumarate + Pyruvate. 3-Fumarylpyruvate + H2O <=> Fumarate + Pyruvate (R01085, EC 3.7.1.5). Catalysed by acylpyruvate hydrolase: Pd630_LPD06028, Pd630_LPD07085.
* L-Phenylalanine <=> 2-Phenylacetamide. L-Phenylalanine + Oxygen <=> 2-Phenylacetamide + CO2 (R00698, EC 1.11.1.21). Catalysed by catalase-peroxidase: Pd630_LPD01797.
* 4-Hydroxyphenylacetaldehyde <=> 4-Hydroxyphenylacetate. 4-Hydroxyphenylacetaldehyde + NAD+ + H2O <=> 4-Hydroxyphenylacetate + NADH + H+ (R02695, EC 1.2.1.39, 1.2.1.5). Catalysed by aldehyde dehydrogenase (NAD(P)+): Pd630_LPD05887; phenylacetaldehyde dehydrogenase: Pd630_LPD06724, Pd630_LPD06837, Pd630_LPD07096, Pd630_LPD07277, Pd630_LPD07395, Pd630_LPD07542.
* 4-Hydroxyphenylacetate <=> 3,4-Dihydroxyphenylacetate. 4-Hydroxyphenylacetate + Oxygen + NADH + H+ <=> 3,4-Dihydroxyphenylacetate + NAD+ + H2O (R02698, EC 1.14.14.9). Catalysed by 4-hydroxyphenylacetate 3-monooxygenase: Pd630_LPD00219, Pd630_LPD05941, Pd630_LPD06576, Pd630_LPD06741; flavin reductase (NADH): Pd630_LPD07010.
* 4-Hydroxyphenylacetaldehyde <=> 4-Hydroxyphenylacetate. 4-Hydroxyphenylacetaldehyde + NADP+ + H2O <=> 4-Hydroxyphenylacetate + NADPH + H+ (R02697, EC 1.2.1.5). Catalysed by aldehyde dehydrogenase (NAD(P)+): Pd630_LPD05887.
* Mandelonitrile <=> Prunasin. Prunasin + H2O <=> Mandelonitrile + D-Glucose (R02558, EC 3.2.1.21). Catalysed by beta-glucosidase: Pd630_LPD07216; beta-glucosidase: Pd630_LPD05127.
* Prunasin <=> Amygdalin. Prunasin + D-Glucose <=> Amygdalin + H2O (R02985, EC 3.2.1.21). Catalysed by beta-glucosidase: Pd630_LPD07216; beta-glucosidase: Pd630_LPD05127.
* Isoquercitrin <=> Rutin. Rutin + H2O <=> Isoquercitrin + beta-L-Rhamnose (R13063, EC 3.2.1.40). Catalysed by alpha-L-rhamnosidase: Pd630_LPD00254.
* Quercetin <=> Isoquercitrin. Isoquercitrin + H2O <=> Quercetin + beta-D-Glucose (R13065, EC 3.2.1.21). Catalysed by beta-glucosidase: Pd630_LPD07216; beta-glucosidase: Pd630_LPD05127.
* 4-Hydroxy-3-methoxy-benzaldehyde <=> Vanillate. 4-Hydroxy-3-methoxy-benzaldehyde + NAD+ + H2O <=> Vanillate + NADH + H+ (R05699, EC 1.2.1.67). Catalysed by vanillin dehydrogenase: Pd630_LPD13001.
* Ferulate <=> Feruloyl-CoA. Ferulate + CoA + ATP <=> Feruloyl-CoA + Products of ATP breakdown (R05744, EC 6.2.1.34). Catalysed by trans-feruloyl-CoA synthase: Pd630_LPD07848.
* 4-Coumaryl alcohol <=> p-Hydroxyphenyl lignin (R04007, EC 1.11.1.21). Catalysed by catalase-peroxidase: Pd630_LPD01797.
* Coniferyl alcohol <=> Guaiacyl lignin (R02596, EC 1.11.1.21). Catalysed by catalase-peroxidase: Pd630_LPD01797.
* Sinapyl alcohol <=> Syringyl lignin (R03919, EC 1.11.1.21). Catalysed by catalase-peroxidase: Pd630_LPD01797.
* Itaconate <=> Itaconyl-CoA. ATP + Itaconate + CoA <=> ADP + Orthophosphate + Itaconyl-CoA (R02404, EC 6.2.1.5). Catalysed by succinyl-CoA synthetase alpha subunit: Pd630_LPD02173; succinyl-CoA synthetase beta subunit: Pd630_LPD02172.
* Itaconate <=> Itaconyl-CoA. Succinyl-CoA + Itaconate <=> Succinate + Itaconyl-CoA (R02407, EC 2.8.3.-). Catalysed by itaconate CoA-transferase: Pd630_LPD04643, Pd630_LPD06466, Pd630_LPD07245, Pd630_LPD07435, Pd630_LPD07620, Pd630_LPD07626.
* 2-Deoxy-5-keto-D-gluconic acid 6-phosphate <=> 2-Deoxy-5-keto-D-gluconic acid. 2-Deoxy-5-keto-D-gluconic acid + ATP <=> 2-Deoxy-5-keto-D-gluconic acid 6-phosphate + ADP (R05661, EC 2.7.1.92). Catalysed by 5-dehydro-2-deoxygluconokinase: Pd630_LPD05469.
* D-Fructose 6-phosphate <=> D-Fructose 1,6-bisphosphate. Diphosphate + D-Fructose 6-phosphate <=> Orthophosphate + D-Fructose 1,6-bisphosphate (R00764, EC 2.7.1.90). Catalysed by ATP-dependent phosphofructokinase / diphosphate-dependent phosphofructokinase: Pd630_LPD03144.
* GTP <=> GMP. GTP + H2O <=> GMP + Diphosphate (R00426, EC 3.6.1.9). Catalysed by nucleoside triphosphate diphosphatase: Pd630_LPD02377.
* GTP <=> Guanosine 3'-diphosphate 5'-triphosphate. ATP + GTP <=> AMP + Guanosine 3'-diphosphate 5'-triphosphate (R00429, EC 2.7.6.5). Catalysed by GTP diphosphokinase / guanosine-3',5'-bis(diphosphate) 3'-diphosphatase: Pd630_LPD03526.
* Guanosine 3'-diphosphate 5'-triphosphate <=> Guanosine 3',5'-bis(diphosphate). Guanosine 3'-diphosphate 5'-triphosphate + H2O <=> Guanosine 3',5'-bis(diphosphate) + Orthophosphate (R03409, EC 3.6.1.11, 3.6.1.40). Catalysed by exopolyphosphatase / guanosine-5'-triphosphate,3'-diphosphate pyrophosphatase: Pd630_LPD02397, Pd630_LPD06242.
* Guanosine 3',5'-bis(diphosphate) <=> GDP. Guanosine 3',5'-bis(diphosphate) + H2O <=> GDP + Diphosphate (R00336, EC 3.1.7.2). Catalysed by GTP diphosphokinase / guanosine-3',5'-bis(diphosphate) 3'-diphosphatase: Pd630_LPD03526.
* GDP <=> GTP. GTP + Pyruvate <=> GDP + Phosphoenolpyruvate (R00430, EC 2.7.1.40). Catalysed by pyruvate kinase: Pd630_LPD01312, Pd630_LPD01918, Pd630_LPD03630, Pd630_LPD05099, Pd630_LPD06793.
* GTP <=> 3',5'-Cyclic GMP. GTP <=> 3',5'-Cyclic GMP + Diphosphate (R00434, EC 4.6.1.1). Catalysed by adenylate cyclase: Pd630_LPD01601, Pd630_LPD01689, Pd630_LPD06112, Pd630_LPD06366.
* Guanosine <=> Guanine. Guanosine + H2O <=> Guanine + D-Ribose (R01677, EC 3.2.2.1). Catalysed by purine nucleosidase: Pd630_LPD03983.
* Guanine <=> GMP. GMP + Diphosphate <=> Guanine + 5-Phospho-alpha-D-ribose 1-diphosphate (R01229, EC 2.4.2.8). Catalysed by hypoxanthine phosphoribosyltransferase: Pd630_LPD00855.
* Xanthosine <=> Xanthine. Xanthosine + H2O <=> Xanthine + D-Ribose (R02143, EC 3.2.2.1). Catalysed by purine nucleosidase: Pd630_LPD03983.
* Xanthine <=> Xanthosine 5'-phosphate. Xanthosine 5'-phosphate + Diphosphate <=> Xanthine + 5-Phospho-alpha-D-ribose 1-diphosphate (R02142, EC 2.4.2.8). Catalysed by hypoxanthine phosphoribosyltransferase: Pd630_LPD00855.
* Xanthosine 5'-phosphate <=> Xanthosine. Xanthosine 5'-phosphate + H2O <=> Xanthosine + Orthophosphate (R02719, EC 3.1.3.5). Catalysed by 5'-nucleotidase: Pd630_LPD00525; 5'-nucleotidase: Pd630_LPD06415.
* Xanthosine <=> Xanthine. Xanthosine + Orthophosphate <=> Xanthine + alpha-D-Ribose 1-phosphate (R02297, EC 2.4.2.1). Catalysed by purine-nucleoside phosphorylase: Pd630_LPD02913.
* dGTP <=> dGMP. dGTP + H2O <=> dGMP + Diphosphate (R01855, EC 3.6.1.-). Catalysed by XTP/dITP diphosphohydrolase: Pd630_LPD05555.
* dGTP <=> Deoxyguanosine. dGTP + H2O <=> Deoxyguanosine + Triphosphate (R01856, EC 3.1.5.1). Catalysed by dGTPase: Pd630_LPD05317.
* Deoxyguanosine <=> dGMP. dGMP + H2O <=> Deoxyguanosine + Orthophosphate (R01968, EC 3.1.3.5). Catalysed by 5'-nucleotidase: Pd630_LPD00525; 5'-nucleotidase: Pd630_LPD06415.
* Deoxyguanosine <=> Guanine. Deoxyguanosine + Orthophosphate <=> Guanine + 2-Deoxy-D-ribose 1-phosphate (R01969, EC 2.4.2.1). Catalysed by purine-nucleoside phosphorylase: Pd630_LPD02913.
* Dihydrofolate <=> Folate. Dihydrofolate + NAD+ <=> Folate + NADH + H+ (R02235, EC 1.5.1.3). Catalysed by dihydrofolate reductase: Pd630_LPD06431.

The pathway described above: Metabolic pathways - Rhodococcus opacus PD630
KEGG pathway roa01100
